One subsystem of bin13_IDBA_re-assembly_contigs.fa_assembly.RAST.mdl (vicru93/Community-scale-metabolic-modelling-in-AD), a genome-scale metabolic model of an organism or community that the file does not name: 4 reactions and 3 genes.
The model file names no subsystems; reactions are grouped by the subsystem or pathway that their identifiers have in BiGG, VMH, KEGG or MetaCyc, so a group may be only a fragment of its pathway.

- 1-4-Dihydroxy-2-naphthoate + Farnesylfarnesylgeraniol → CO2 + PPi + 2-Demethylmenaquinol 8 in the cytosol. 1,4-dihydroxy-2-naphthoate octaprenyltransferase (EC 2.5.1.74), encoded by bin13_IDBA_re-assembly_contigs.fa_assembly.RAST.CDS.1230 and bin13_IDBA_re-assembly_contigs.fa_assembly.RAST.CDS.1230_mRNA.
- H2O + GTP → Formate + H+ + 7,8-Dihydroneopterin 3'-triphosphate in the cytosol. GTP 7,8-8,9-dihydrolase (EC 3.5.4.16), encoded by bin13_IDBA_re-assembly_contigs.fa_assembly.RAST.CDS.642.
- 2-Octaprenyl-3-methyl-5-hydroxy-6-methoxy-1,4-benzoquinol + S-Adenosyl-L-methionine → S-Adenosyl-homocysteine + H+ + Ubiquinol-8 in the cytosol. 5-demethylubiquinone-8 methyltransferase (EC 2.1.1.64), no gene assigned.
- S-Adenosyl-L-methionine + 2-Octaprenyl-6-methoxy-1,4-benzoquinol → S-Adenosyl-homocysteine + H+ + 2-Octaprenyl3-methyl-6-methoxy- 1,4-benzoquinol in the cytosol. 2-Octaprenyl-6-methoxy-benzoquinol methylase (EC 2.1.1.201), no gene assigned.

Genes: bin13_IDBA_re-assembly_contigs.fa_assembly.RAST.CDS.1230, bin13_IDBA_re-assembly_contigs.fa_assembly.RAST.CDS.1230_mRNA, bin13_IDBA_re-assembly_contigs.fa_assembly.RAST.CDS.642

Subsystem: superpathway of chorismate metabolism